C_beijerinckii_13821 (DriesClose/Validation-PaRMMoSaHN): fatty acid salvage
Organism: an organism or community that the file does not name
81 reactions and 7 genes.

1. Succinyl-CoA:acetyl-CoA C-acyltransferase, EC 2.3.1.9, 2.3.1.16
   CoA + 3-Oxoadipyl-CoA => Acetyl-CoA + Succinyl-CoA  (cytosol)
   Genes: EGBHEG_13825 or EGBHEG_24725

2. acetyl-CoA:propanoyl-CoA 2-C-acetyltransferase, EC 2.3.1.9, 2.3.1.16
   Acetyl-CoA + Propionyl-CoA <=> CoA + 2-Methylacetoacetyl-CoA  (cytosol)
   Genes: EGBHEG_13825 or EGBHEG_24725

3. butanoyl-CoA:acetyl-CoA C-butanoyltransferase, EC 2.3.1.9, 2.3.1.16
   Acetyl-CoA + Butyryl-CoA <=> CoA + 3-Oxohexanoyl-CoA  (cytosol)
   Genes: EGBHEG_13825 or EGBHEG_24725

4. (S)-Hydroxyhexanoyl-CoA:NAD+ oxidoreductase, EC 1.1.1.35
   NAD + (S)-Hydroxyhexanoyl-CoA <=> H+ + NADH + 3-Oxohexanoyl-CoA  (cytosol)
   Genes: EGBHEG_18890 or EGBHEG_23535

5. Octanoyl-CoA:acetyl-CoA C-acyltransferase, EC 2.3.1.9, 2.3.1.16
   Acetyl-CoA + Octanoyl-CoA <=> CoA + 3-Oxodecanoyl-CoA  (cytosol)
   Genes: EGBHEG_13825 or EGBHEG_24725

6. (S)-Hydroxydecanoyl-CoA:NAD+ oxidoreductase, EC 1.1.1.35
   NAD + (S)-Hydroxydecanoyl-CoA <=> H+ + NADH + 3-Oxodecanoyl-CoA  (cytosol)
   Genes: EGBHEG_18890 or EGBHEG_23535

7. myristoyl-CoA:acetylCoA C-myristoyltransferase, EC 2.3.1.9, 2.3.1.16
   Acetyl-CoA + Myristoyl-CoA <=> CoA + 3-Oxopalmitoyl-CoA  (cytosol)
   Genes: EGBHEG_13825 or EGBHEG_24725

8. (S)-3-Hydroxyhexadecanoyl-CoA:NAD+ oxidoreductase, EC 1.1.1.35
   NAD + (S)-3-Hydroxyhexadecanoyl-CoA <=> H+ + NADH + 3-Oxopalmitoyl-CoA  (cytosol)
   Genes: EGBHEG_18890 or EGBHEG_23535

9. Decanoyl-CoA:acetyl-CoA C-acyltransferase, EC 2.3.1.9, 2.3.1.16
   Acetyl-CoA + Decanoyl-CoA <=> CoA + 3-Oxododecanoyl-CoA  (cytosol)
   Genes: EGBHEG_13825 or EGBHEG_24725

10. (S)-3-Hydroxydodecanoyl-CoA:NAD+ oxidoreductase, EC 1.1.1.35
   NAD + (S)-3-Hydroxydodecanoyl-CoA <=> H+ + NADH + 3-Oxododecanoyl-CoA  (cytosol)
   Genes: EGBHEG_18890 or EGBHEG_23535

11. Hexanoyl-CoA:acetyl-CoA C-acyltransferase, EC 2.3.1.9, 2.3.1.16
   Acetyl-CoA + Hexanoyl-CoA <=> CoA + 3-Oxooctanoyl-CoA  (cytosol)
   Genes: EGBHEG_13825 or EGBHEG_24725

12. (S)-Hydroxyoctanoyl-CoA:NAD+ oxidoreductase, EC 1.1.1.35
   NAD + (S)-Hydroxyoctanoyl-CoA <=> H+ + NADH + 3-Oxooctanoyl-CoA  (cytosol)
   Genes: EGBHEG_18890 or EGBHEG_23535

13. rxn03796, EC 2.3.1.9, 2.3.1.16
   CoA + Benzoyl acetyl-CoA <=> H+ + Acetyl-CoA + Benzoyl-CoA  (cytosol)
   Genes: EGBHEG_13825 or EGBHEG_24725

14. Acyl-CoA:acetyl-CoA C-acyltransferase, EC 2.3.1.9, 2.3.1.16
   Acetyl-CoA + Acyl-CoA <=> CoA + 3-Oxoacyl-CoA  (cytosol)
   Genes: EGBHEG_13825 or EGBHEG_24725

15. (3S)-3-Hydroxyacyl-CoA:NAD+ oxidoreductase, EC 1.1.1.35
   NAD + (S)-3-Hydroxyacyl-CoA <=> H+ + NADH + 3-Oxoacyl-CoA  (cytosol)
   Genes: EGBHEG_18890 or EGBHEG_23535

16. Lauroyl-CoA:acetyl-CoA C-acyltransferase, EC 2.3.1.9, 2.3.1.16
   Acetyl-CoA + Lauroyl-CoA <=> CoA + 3-Oxotetradecanoyl-CoA  (cytosol)
   Genes: EGBHEG_13825 or EGBHEG_24725

17. (S)-3-Hydroxytetradecanoyl-CoA:NAD+ oxidoreductase, EC 1.1.1.35
   H+ + NADH + 3-Oxotetradecanoyl-CoA => NAD + (S)-3-Hydroxytetradecanoyl-CoA  (cytosol)
   Genes: EGBHEG_18890 or EGBHEG_23535

18. (S)-3-Hydroxytetradecanoyl-CoA hydro-lyase, EC 4.2.1.74
   (S)-3-Hydroxytetradecanoyl-CoA <=> H2O + (2E)-Tetradecenoyl-CoA  (cytosol)
   Genes: EGBHEG_23555

19. rxn07681, EC 2.3.1.9, 2.3.1.16
   Acetyl-CoA + OPC6-CoA <=> CoA + 3-Oxo-OPC8-CoA  (cytosol)
   Genes: EGBHEG_13825 or EGBHEG_24725

20. rxn07680, EC 1.1.1.35
   NAD + 3-Hydroxy-OPC8-CoA <=> H+ + NADH + 3-Oxo-OPC8-CoA  (cytosol)
   Genes: EGBHEG_18890 or EGBHEG_23535

21. rxn07685, EC 2.3.1.9, 2.3.1.16
   Acetyl-CoA + OPC4-CoA <=> CoA + 3-Oxo-OPC6-CoA  (cytosol)
   Genes: EGBHEG_13825 or EGBHEG_24725

22. rxn07684, EC 1.1.1.35
   NAD + 3-Hydroxy-OPC6-CoA <=> H+ + NADH + 3-Oxo-OPC6-CoA  (cytosol)
   Genes: EGBHEG_18890 or EGBHEG_23535

23. rxn07689, EC 2.3.1.9, 2.3.1.16
   Acetyl-CoA + (+)-7-Isojasmonic acid CoA <=> CoA + 3-Oxo-OPC4-CoA  (cytosol)
   Genes: EGBHEG_13825 or EGBHEG_24725

24. rxn07688, EC 1.1.1.35
   NAD + 3-Hydroxy-OPC4-CoA <=> H+ + NADH + 3-Oxo-OPC4-CoA  (cytosol)
   Genes: EGBHEG_18890 or EGBHEG_23535

25. rxn07727, EC 2.3.1.9, 2.3.1.16
   Acetyl-CoA + (4Z,7Z,10Z,13Z,16Z,19Z)-Docosahexaenoyl-CoA <=> CoA + (6Z,9Z,12Z,15Z,18Z,21Z)-3-Oxotetracosahexa-6,9,12,15,18,21-enoyl-CoA  (cytosol)
   Genes: EGBHEG_13825 or EGBHEG_24725

26. rxn07743, EC 2.3.1.9, 2.3.1.16
   Acetyl-CoA + (4Z,7Z,10Z,13Z,16Z)-Docosapentaenoyl-CoA <=> CoA + (6Z,9Z,12Z,15Z,18Z)-3-Oxotetracosapenta-6,9,12,15,18-enoyl-CoA  (cytosol)
   Genes: EGBHEG_13825 or EGBHEG_24725

27. 7-methyl-3-oxo-6-octenoyl-CoA:acetyl-CoA C-acyltransferase, EC 2.3.1.9, 2.3.1.16
   CoA + 7-Methyl-3-oxo-6-octenoyl-CoA <=> Acetyl-CoA + 5-Methylhex-4-enoyl-CoA  (cytosol)
   Genes: EGBHEG_13825 or EGBHEG_24725

28. 3-methylcrotonyl-CoA:acetyl-CoA C-acyltransferase, EC 2.3.1.9, 2.3.1.16
   CoA + 5-Methyl-3-oxo-4-hexenoyl-CoA <=> H+ + Acetyl-CoA + Dimethylacryloyl-CoA  (cytosol)
   Genes: EGBHEG_13825 or EGBHEG_24725

29. Butanoate:CoA ligase (AMP-forming), EC 6.2.1.3
   ATP + CoA + Butyrate => PPi + H+ + AMP + Butyryl-CoA  (cytosol)
   Genes: EGBHEG_01720

30. Palmitate:CoA ligase (AMP-forming), EC 6.2.1.3
   ATP + CoA + Palmitate => PPi + H+ + AMP + Palmitoyl-CoA  (cytosol)
   Genes: EGBHEG_01720

31. (S)-3-Hydroxybutanoyl-CoA:NAD+ oxidoreductase, EC 1.1.1.35
   NAD + (S)-3-Hydroxybutyryl-CoA <=> H+ + NADH + Acetoacetyl-CoA  (cytosol)
   Genes: EGBHEG_23535

32. (S)-3-Hydroxydodecanoyl-CoA hydro-lyase, EC 4.2.1.74
   (S)-3-Hydroxydodecanoyl-CoA <=> H2O + (2E)-Dodecenoyl-CoA  (cytosol)
   Genes: EGBHEG_23555

33. (S)-3-Hydroxyhexadecanoyl-CoA hydro-lyase, EC 4.2.1.74
   (S)-3-Hydroxyhexadecanoyl-CoA <=> H2O + (2E)-Hexadecenoyl-CoA  (cytosol)
   Genes: EGBHEG_23555

34. (S)-Hydroxydecanoyl-CoA hydro-lyase, EC 4.2.1.74
   (S)-Hydroxydecanoyl-CoA <=> H2O + (2E)-Decenoyl-CoA  (cytosol)
   Genes: EGBHEG_23555

35. (S)-Hydroxyoctanoyl-CoA hydro-lyase, EC 4.2.1.74
   (S)-Hydroxyoctanoyl-CoA <=> H2O + (2E)-Octenoyl-CoA  (cytosol)
   Genes: EGBHEG_23555

36. (S)-Hydroxyhexanoyl-CoA hydro-lyase, EC 4.2.1.74
   (S)-Hydroxyhexanoyl-CoA <=> H2O + (2E)-Hexenoyl-CoA  (cytosol)
   Genes: EGBHEG_23555

37. 3alpha,7alpha,24-trihydroxy-5beta-cholestanoyl-CoA:NAD+ oxidoreductase, EC 1.1.1.35
   NAD + 3alpha,7alpha,24-Trihydroxy-5beta-cholestanoyl-CoA <=> H+ + NADH + 3alpha,7alpha-Dihydroxy-5beta-24-oxocholestanoyl-CoA  (cytosol)
   Genes: EGBHEG_23535

38. acetyl-CoA C-acyltransferase, putative / 3-ketoacyl-CoA thiolase, putative, EC 2.3.1.9, 2.3.1.16
   CoA + 3alpha,7alpha-Dihydroxy-5beta-24-oxocholestanoyl-CoA => Propionyl-CoA + Chenodeoxyglycocholoyl-CoA  (cytosol)
   Genes: EGBHEG_13825 or EGBHEG_24725

39. 3alpha,7alpha,12alpha,24-tetrahydroxy-5beta-cholestanoyl-CoA:NAD+ oxidoreductase, EC 1.1.1.35
   NAD + 3alpha,7alpha,12alpha,24-Tetrahydroxy-5beta-cholestanoyl-CoA <=> H+ + NADH + 3alpha,7alpha,12alpha-Trihydroxy-5beta-24-oxocholestanoyl-CoA  (cytosol)
   Genes: EGBHEG_23535

40. 3alpha,7alpha,12alpha,24-tetrahydroxy-5beta-cholestanoyl-CoA:NAD+ oxidoreductase, EC 1.1.1.35
   NAD + (24R,25R)-3alpha,7alpha,12alpha,24-Tetrahydroxy-5beta-cholestan-26- oyl-CoA <=> H+ + NADH + 3alpha,7alpha,12alpha-Trihydroxy-5beta-24-oxocholestanoyl-CoA  (cytosol)
   Genes: EGBHEG_23535

41. (3S)-3-Hydroxyacyl-CoA:NAD+ oxidoreductase, EC 1.1.1.35
   NAD + (Hydroxymethylphenyl)succinyl-CoA <=> H+ + NADH + Benzoylsuccinyl-CoA  (cytosol)
   Genes: EGBHEG_23535

42. (S)-3-hydroxyacyl-CoA:NAD+ oxidoreductase, EC 1.1.1.35
   H+ + NADH + 3-Oxoadipyl-CoA => NAD + (3S)-3-Hydroxyadipyl-CoA  (cytosol)
   Genes: EGBHEG_23535

43. FACOAL140(ISO), EC 6.2.1.3
   ATP + CoA + fa1 => PPi + AMP + fa1coa  (cytosol)
   Genes: EGBHEG_01720

44. FACOAL150(anteiso), EC 6.2.1.3
   ATP + CoA + fa4 => PPi + AMP + fa4coa  (cytosol)
   Genes: EGBHEG_01720

45. FACOAL150(ISO), EC 6.2.1.3
   ATP + CoA + fa3 => PPi + AMP + fa3coa  (cytosol)
   Genes: EGBHEG_01720

46. FACOAL160(ISO), EC 6.2.1.3
   ATP + CoA + fa6 => PPi + AMP + fa6coa  (cytosol)
   Genes: EGBHEG_01720

47. FACOAL170(anteiso), EC 6.2.1.3
   ATP + CoA + fa12 => PPi + AMP + fa12coa  (cytosol)
   Genes: EGBHEG_01720

48. FACOAL170(ISO), EC 6.2.1.3
   ATP + CoA + fa11 => PPi + AMP + fa11coa  (cytosol)
   Genes: EGBHEG_01720

49. acyl-coenzyme A ligase, EC 6.2.1.3
   ATP + CoA + Myristic acid => PPi + H+ + AMP + Myristoyl-CoA  (cytosol)
   Genes: EGBHEG_01720

50. (3S)-3-Hydroxyacyl-CoA hydro-lyase, EC 4.2.1.74
   (S)-3-Hydroxyacyl-CoA <=> H2O + trans-2-Enoyl-CoA  (cytosol)
   Genes: EGBHEG_23555

51. rxn07679, EC 4.2.1.74
   3-Hydroxy-OPC8-CoA <=> H2O + trans-2-Enoyl-OPC8-CoA  (cytosol)
   Genes: EGBHEG_23555

52. rxn07683, EC 4.2.1.74
   3-Hydroxy-OPC6-CoA <=> H2O + trans-2-Enoyl-OPC6-CoA  (cytosol)
   Genes: EGBHEG_23555

53. rxn07687, EC 4.2.1.74
   3-Hydroxy-OPC4-CoA <=> H2O + trans-2-Enoyl-OPC4-CoA  (cytosol)
   Genes: EGBHEG_23555

54. 3-hydroxy-5-methylhex-4-enoyl-CoA:NAD+ oxidoreductase, EC 1.1.1.35
   NAD + 3-Hydroxy-5-methylhex-4-enoyl-CoA <=> H+ + NADH + 5-Methyl-3-oxo-4-hexenoyl-CoA  (cytosol)
   Genes: EGBHEG_23535

55. fatty-acid-CoA ligase (decanoate transport via vectoral Co-A coupling), EC 6.2.1.3
   ATP [cytosol] + CoA [cytosol] + H+ [extracellular space] + Decanoate [extracellular space] => PPi [cytosol] + 2 H+ [cytosol] + AMP [cytosol] + Decanoyl-CoA [cytosol]
   Genes: EGBHEG_01720

56. fatty-acid-CoA ligase (dodecanoate transport via vectoral Co-A coupling), EC 6.2.1.3
   ATP [cytosol] + CoA [cytosol] + H+ [extracellular space] + ddca [extracellular space] => PPi [cytosol] + 2 H+ [cytosol] + AMP [cytosol] + Lauroyl-CoA [cytosol]
   Genes: EGBHEG_01720

57. fatty-acid-CoA ligase (tetradecanoate transport via vectoral Co-A coupling), EC 6.2.1.3
   ATP [cytosol] + CoA [cytosol] + H+ [extracellular space] + Myristic acid [extracellular space] => PPi [cytosol] + 2 H+ [cytosol] + AMP [cytosol] + Myristoyl-CoA [cytosol]
   Genes: EGBHEG_01720

58. fatty-acid-CoA ligase (tetradecenoate transport via vectoral Co-A coupling), EC 6.2.1.3
   ATP [cytosol] + CoA [cytosol] + H+ [extracellular space] + tetradecenoate [extracellular space] => PPi [cytosol] + H+ [cytosol] + AMP [cytosol] + Tetradecenoyl-CoA [cytosol]
   Genes: EGBHEG_01720

59. fatty-acid-CoA ligase (hexadecanoate transport via vectoral Co-A coupling), EC 6.2.1.3
   ATP [cytosol] + CoA [cytosol] + H+ [extracellular space] + Palmitate [extracellular space] => PPi [cytosol] + 2 H+ [cytosol] + AMP [cytosol] + Palmitoyl-CoA [cytosol]
   Genes: EGBHEG_01720

60. fatty-acid-CoA ligase (hexadecenoate transport via vectoral Co-A coupling), EC 6.2.1.3
   ATP [cytosol] + CoA [cytosol] + H+ [extracellular space] + hexadecenoate [extracellular space] => PPi [cytosol] + H+ [cytosol] + AMP [cytosol] + Hexadecenoyl-CoA [cytosol]
   Genes: EGBHEG_01720

61. fatty-acid-CoA ligase (octadecanoate transport via vectoral Co-A coupling), EC 6.2.1.3
   ATP [cytosol] + CoA [cytosol] + H+ [extracellular space] + ocdca [extracellular space] => PPi [cytosol] + 2 H+ [cytosol] + AMP [cytosol] + strcoa [cytosol]
   Genes: EGBHEG_01720

62. fatty-acid-CoA ligase (octadecenoate transport via vectoral Co-A coupling), EC 6.2.1.3
   ATP [cytosol] + CoA [cytosol] + H+ [extracellular space] + octadecenoate [extracellular space] => PPi [cytosol] + H+ [cytosol] + AMP [cytosol] + Octadecenoyl-CoA [cytosol]
   Genes: EGBHEG_01720

63. fatty-acid-CoA ligase (hexanoate transport via vectoral Co-A coupling), EC 6.2.1.3
   ATP [cytosol] + CoA [cytosol] + H+ [extracellular space] + Hexanoate [extracellular space] => PPi [cytosol] + 2 H+ [cytosol] + AMP [cytosol] + Hexanoyl-CoA [cytosol]
   Genes: EGBHEG_01720

64. fatty-acid-CoA ligase (octanoate transport via vectoral Co-A coupling), EC 6.2.1.3
   ATP [cytosol] + CoA [cytosol] + H+ [extracellular space] + octanoate [extracellular space] => PPi [cytosol] + 2 H+ [cytosol] + AMP [cytosol] + Octanoyl-CoA [cytosol]
   Genes: EGBHEG_01720

65. 3-hydroxyacyl-CoA dehydrogenase (3-oxooctadecanoyl-CoA), EC 1.1.1.35
   NAD + (S)-3-Hydroxyoctadecanoyl-CoA => H+ + NADH + 3-Oxostearoyl-CoA  (cytosol)
   Genes: EGBHEG_23535

66. 3-ketoacyl-CoA thiolase, EC 2.3.1.9, 2.3.1.16
   CoA + 3-Oxostearoyl-CoA => H+ + Acetyl-CoA + Palmitoyl-CoA  (cytosol)
   Genes: EGBHEG_13825 or EGBHEG_24725

67. octanoyl-CoA ligase, EC 6.2.1.3
   ATP + CoA + octanoate => PPi + H+ + AMP + Octanoyl-CoA  (cytosol)
   Genes: EGBHEG_01720

68. fatty-acid--CoA ligase (octadecynoate), EC 6.2.1.3
   ATP + CoA + octadecynoate => PPi + AMP + Octadecynoyl-CoA  (cytosol)
   Genes: EGBHEG_01720

69. acyl-coenzyme A ligase, EC 6.2.1.3
   ATP + CoA + ocdca => PPi + H+ + AMP + strcoa  (cytosol)
   Genes: EGBHEG_01720

70. acyl-coenzyme A ligase, EC 6.2.1.3
   ATP + CoA + ddca => PPi + H+ + AMP + Lauroyl-CoA  (cytosol)
   Genes: EGBHEG_01720

71. fatty-acid--CoA ligase (decanoate), peroxisomal, EC 6.2.1.3
   ATP + CoA + Decanoate => PPi + H+ + AMP + Decanoyl-CoA  (cytosol)
   Genes: EGBHEG_01720

72. fatty-acid--CoA ligase (Iso-C16:1), EC 6.2.1.3
   ATP + CoA + Fatty acid (Iso-C16:1) <=> PPi + H+ + AMP + Iso-C16:1 CoA  (cytosol)
   Genes: EGBHEG_01720

73. fatty-acid--CoA ligase (anteiso-C17:1), EC 6.2.1.3
   ATP + CoA + Fatty acid (Anteiso-C17:1) <=> PPi + H+ + AMP + Anteiso-C17:1 CoA  (cytosol)
   Genes: EGBHEG_01720

74. fatty-acid--CoA ligase (Iso-C17:1), EC 6.2.1.3
   ATP + CoA + Fatty acid (Iso-C17:1) <=> PPi + H+ + AMP + Iso-C17:1 CoA  (cytosol)
   Genes: EGBHEG_01720

75. fatty-acid--CoA ligase (Iso-C14:0), EC 6.2.1.3
   ATP + CoA + fa1 => PPi + AMP + Iso-C14:0 CoA  (cytosol)
   Genes: EGBHEG_01720

76. fatty-acid--CoA ligase (anteiso-C15:0), EC 6.2.1.3
   ATP + CoA + fa4 => PPi + AMP + Anteiso-C15:0 CoA  (cytosol)
   Genes: EGBHEG_01720

77. fatty-acid--CoA ligase (Iso-C15:0), EC 6.2.1.3
   ATP + CoA + fa3 => PPi + AMP + Iso-C15:0 CoA  (cytosol)
   Genes: EGBHEG_01720

78. fatty-acid--CoA ligase (Iso-C16:0), EC 6.2.1.3
   ATP + CoA + fa6 => PPi + AMP + Iso-C16:0 CoA  (cytosol)
   Genes: EGBHEG_01720

79. fatty-acid--CoA ligase (Iso-C17:0), EC 6.2.1.3
   ATP + CoA + fa11 => PPi + AMP + Iso-C17:0 CoA  (cytosol)
   Genes: EGBHEG_01720

80. acyl coa transferase (c18:1(c9)), EC 6.2.1.3
   ATP + CoA + Oleate => PPi + H+ + AMP + cis-octadec-9-enoyl-coa  (cytosol)
   Genes: EGBHEG_01720

81. 3-Hydroxy-2-methylpropanoate:NAD+ oxidoreductase, EC 1.1.1.35
   NAD + (2R)-3-hydroxy-2-methylpropanoate <=> H+ + NADH + (2S)-2-methyl-3-oxopropanoate  (cytosol)
   Genes: EGBHEG_20250 or EGBHEG_23535